AGORA2 Blautia massiliensis GD9: Aminosugar metabolism
Organism: Blautia massiliensis GD9
11 reactions and 14 genes.

- N-acetyl-D-glucosamine <-> N-acetyl-D-mannosamine in the cytosol. N-Acetylglucosamine 2-Epimerase (EC 5.1.3.8), encoded by BN3261_RS07320.
- N-acetyl-D-glucosamine + ATP -> N-acetyl-D-glucosamine 6-phosphate(2-) + ADP + H+ in the cytosol. N-Acetylglucosamine Kinase (EC 2.7.1.59), no gene assigned.
- N-acetyl-D-glucosamine 6-phosphate(2-) + H2O -> Acetate + D-Glucosamine 6-phosphate in the cytosol. N-Acetylglucosamine-6-Phosphate Deacetylase (EC 3.5.1.25), encoded by BN3261_RS10410.
- D-Glucosamine 6-phosphate + H2O -> D-Fructose 6-phosphate + Ammonium in the cytosol. Glucosamine-6-Phosphate Deaminase (EC 3.5.99.6), encoded by BN3261_RS11180 or BN3261_RS15790 or BN3261_RS06225.
- D-Fructose 6-phosphate + L-glutamine -> D-Glucosamine 6-phosphate + L-glutamate in the cytosol. Glutamine-Fructose-6-Phosphate Transaminase (EC 2.6.1.16), encoded by BN3261_RS11645 or BN3261_RS07475.
- N-Acetyl-D-glucosamine 1-phosphate + H+ + UTP -> Diphosphate + UDP-N-acetyl-alpha-D-glucosamine(2-) in the cytosol. UDP-N-Acetylglucosamine Diphosphorylase (EC 2.7.7.23), encoded by BN3261_RS11545 and unknown gene.
- UDP-N-acetyl-alpha-D-glucosamine(2-) <-> UDP-N-acetyl-D-mannosamine in the cytosol. UDP-N-acetylglucosamine 2-epimerase (EC 5.1.3.14), no gene assigned.
- UDP-N-acetyl-D-mannosamine + Undecaprenyl diphospho N-acetyl-glucosamine <-> N-Acetyl-beta-D-mannosaminyl-1,4-N-acetyl-D- glucosaminyldiphosphoundecaprenol + H+ + UDP in the cytosol. beta-1,4-N-acetylmannosaminyltransferase (EC 2.4.1.187), no gene assigned.
- UDP-N-acetyl-alpha-D-glucosamine(2-) <-> UDP-N-acetyl-D-galactosamine(2-) in the cytosol. UDP-N-Acetylglucosamine 4-Epimerase (EC 5.1.3.7), encoded by BN3261_RS09225.
- Phosphoenolpyruvate + UDP-N-acetyl-alpha-D-glucosamine(2-) <-> phosphate + UDP-N-acetyl-3-O-(1-carboxyvinyl)-D-glucosamine in the cytosol. UDP-N-acetylglucosamine 1-carboxyvinyltransferase (EC 2.5.1.7), encoded by BN3261_RS15950 or BN3261_RS13390.
- UDP-D-galactose(2-) -> UDP-D-galacto-1,4-furanose in the cytosol. UDPgalactopyranose mutase (EC 5.4.99.9), encoded by BN3261_RS05110 or BN3261_RS09160 or BN3261_RS09135.